KBase model GCF_000196535.1: Cysteine and methionine metabolism
Organism: Mobiluncus curtisii ATCC 43063
12 reactions and 8 genes.
The model file names no subsystems; reactions are grouped by the subsystem or pathway that their identifiers have in BiGG, VMH, KEGG or MetaCyc, so a group may be only a fragment of its pathway.

- Acetyl-CoA + L-Serine => CoA + O-Acetyl-L-serine in the cytosol. acetyl-CoA:L-serine O-acetyltransferase (EC 2.3.1.30), encoded by cysE [HMPREF0573_RS07320]. KEGG R00586.
- H2S + O-Acetyl-L-serine => Acetate + L-Cysteine in the cytosol. O3-acetyl-L-serine:hydrogen-sulfide 2-amino-2-carboxyethyltransferase (EC 2.5.1.47, 2.5.1.65), encoded by cysK [HMPREF0573_RS07325]. KEGG R00897.
- H2O + 5-Methylthioadenosine <=> Adenine + 5-Methylthio-D-ribose in the cytosol. Methylthioadenosine methylthioribohydrolase (EC 3.2.2.16, 3.2.2.9), encoded by mtnN [HMPREF0573_RS02980]. KEGG R01401.
- H2O + S-Adenosyl-homocysteine <=> Adenine + S-Ribosylhomocysteine in the cytosol. S-Adenosyl-L-homocysteine homocysteinylribohydrolase (EC 3.2.2.9), encoded by mtnN [HMPREF0573_RS02980]. KEGG R00194.
- H2S + O-Succinyl-L-homoserine => Succinate + Homocysteine in the cytosol. O4-succinyl-L-homoserine:hydrogen sulfide S-(3-amino-3-carboxypropyl)transferase (EC 2.5.1.-, 2.5.1.48), encoded by HMPREF0573_RS02040. KEGG R01288.
- Homocysteine + 5-Methyltetrahydropteroyltri-L-glutamate <=> L-Methionine + Tetrahydropteroyltri-L-glutamate in the cytosol. 5-Methyltetrahydropteroyltri-L-glutamate:L-homocysteine S-methyltransferase (EC 2.1.1.14), encoded by metE [HMPREF0573_RS02050]. KEGG R04405.
- H2O + ATP + L-Methionine => Phosphate + PPi + S-Adenosyl-L-methionine + H+ in the cytosol. ATP:L-methionine S-adenosyltransferase (EC 2.5.1.6), encoded by metK [HMPREF0573_RS06115] and metK [HMPREF0573_RS08345]. KEGG R00177.
- H2O + L-Methionine + trdox <=> L-Methionine S-oxide + trdrd in the cytosol. L-methionine:oxidized-thioredoxin S-oxidoreductase (EC 1.8.4.13, 1.8.4.14), encoded by msrA [HMPREF0573_RS03330]. KEGG R02025.
- H2S2O3 + O-Acetyl-L-homoserine + trdrd => Acetate + H+ + Sulfite + Homocysteine + trdox in the cytosol. O-acetyl-L-homoserine acetate-lyase (L-homocysteine forming), encoded by HMPREF0573_RS02040. KEGG R02026.
- Homocysteine + 5-Methyltetrahydrofolate => L-Methionine + Tetrahydrofolate in the cytosol. 5-Methyltetrahydrofolate:L-homocysteine S-methyltransferase (EC 2.1.1.13), no gene assigned. KEGG R00946.
- Acetyl-CoA + L-Homoserine => CoA + O-Acetyl-L-homoserine in the cytosol. Acetyl-CoA:L-homoserine O-acetyltransferase (EC 2.3.1.31), encoded by metX [HMPREF0573_RS02055]. KEGG R01776.
- H2S + O-Acetyl-L-homoserine => Acetate + Homocysteine in the cytosol. O-acetyl-L-homoserine:hydrogen sulfide S-(3-amino-3-carboxypropyl)transferase (EC 2.5.1.49, 4.2.99.10), encoded by HMPREF0573_RS02040. KEGG R01287.